One subsystem of Path2Models BMID000000140924, a genome-scale metabolic model of Thermoanaerobacter italicus (strain DSM 9252 / Ab9): 16 reactions and 28 genes.
The model assigns no subsystems; reactions are grouped by the KEGG pathway of their KEGG reaction, so a group may be only a fragment of its pathway. Arrows are two-way because the pipeline did not curate directions.

1. isocitrate hydro-lyase (cis-aconitate-forming), EC 4.2.1.3
   H2O + cis-aconitate(3-) <=> isocitrate(3-)  (intracellular)
   Genes: Thit_0444

2. citrate hydro-lyase (cis-aconitate-forming), EC 4.2.1.3, 4.2.1.4
   H2O + cis-aconitate(3-) <=> citrate  (intracellular)
   Genes: Thit_0444 or MetaCyc_GHTM_458_MONOMER

3. acetyl-CoA:oxaloacetate C-acetyltransferase (thioester-hydrolysing), EC 2.3.3.1, 2.3.3.3, 4.1.3.7
   H2O + acetyl-CoA(4-) + oxaloacetate <=> H(+) + CoA + citrate  (intracellular)

4. L-Glutamate:ammonia ligase (ADP-forming), EC 6.3.1.2
   H(+) + L-glutamine zwitterion + ADP + phosphate <=> NH4(+) + ATP + L-glutamate  (intracellular)
   Genes: Thit_0783 or Thit_1275 or MetaCyc_GHTM_1312_MONOMER or MetaCyc_GHTM_813_MONOMER

5. L-glutamate:ferredoxin oxidoreductase (transaminating), EC 1.4.7.1
   2 H(+) + 2 reduced ferredoxin + 2-oxoglutarate + L-glutamine zwitterion <=> 2 oxidized ferredoxin + 2 L-glutamate  (intracellular)
   Genes: MetaCyc_GHTM_570_MONOMER or MetaCyc_GHTM_571_MONOMER or MetaCyc_GHTM_2251_MONOMER

6. glycine synthase, EC 1.4.4.2, 1.8.1.4, 2.1.2.10
   glycine + (6S)-5,6,7,8-tetrahydrofolate + NAD(+) <=> NADH(2-) + CO(2) + NH4(+) + (6R)-5,10-methylenetetrahydrofolate  (intracellular)
   Genes: Thit_0251 or Thit_0253 or MetaCyc_GHTM_267_MONOMER

7. Formate:NAD+ oxidoreductase, EC 1.2.1.2
   formate + NAD(+) <=> NADH(2-) + CO(2)  (intracellular)
   Genes: MetaCyc_GHTM_1628_MONOMER

8. (S)-malate:NAD+ oxidoreductase, EC 1.1.1.299, 1.1.1.37, 1.1.1.38
   H(+) + NADH(2-) + oxaloacetate <=> NAD(+) + (S)-malate  (intracellular)
   Genes: MetaCyc_GHTM_251_MONOMER

9. 5,10-Methylenetetrahydrofolate:glycine hydroxymethyltransferase, EC 2.1.2.1
   (6R)-5,10-methylenetetrahydrofolate + H2O + glycine <=> L-serine + (6S)-5,6,7,8-tetrahydrofolate  (intracellular)
   Genes: Thit_1812 or Thit_0253 or MetaCyc_GHTM_1868_MONOMER

10. L-Serine:glyoxylate aminotransferase, EC 2.6.1.45
   L-serine + glyoxylate <=> glycine + 3-hydroxypyruvate  (intracellular)
   Genes: Thit_1812

11. 10-Formyltetrahydrofolate amidohydrolase, EC 3.5.1.10
   H2O + 10-formyltetrahydrofolate(2-) <=> H(+) + formate + (6S)-5,6,7,8-tetrahydrofolate  (intracellular)

12. N-Formyl-L-kynurenine amidohydrolase, EC 3.5.1.9
   H(+) + L-kynurenine zwitterion + formate <=> N-formyl-L-kynurenine zwitterion + H2O  (intracellular)
   Genes: Thit_0966

13. Formamide amidohydrolase, EC 3.5.1.49
   formamide + H2O <=> NH4(+) + formate  (intracellular)
   Genes: MetaCyc_GHTM_1764_MONOMER

14. ATP:(R)-glycerate 3-phosphotransferase, EC 2.7.1.31
   H(+) + 3-phospho-D-glycerate + ADP <=> D-glycerate + ATP  (intracellular)
   Genes: Thit_1449 or MetaCyc_GHTM_1490_MONOMER

15. 4-hydroxy-2-oxoglutarate glyoxylate-lyase (pyruvate-forming), EC 4.1.1.3, 4.1.2.14, 4.1.3.16
   pyruvate + glyoxylate <=> 4-hydroxy-2-oxoglutarate(2-)  (intracellular)
   Genes: Thit_0162 or Thit_0170 or Thit_0181 or Thit_1730 or MetaCyc_GHTM_176_MONOMER or MetaCyc_GHTM_184_MONOMER or MetaCyc_GHTM_195_MONOMER or MetaCyc_GHTM_1785_MONOMER

16. hydrogen-peroxide:hydrogen-peroxide oxidoreductase, EC 1.11.1.21, 1.11.1.6
   2 H2O + dioxygen <=> 2 hydrogen peroxide  (intracellular)

Subsystem: Glyoxylate and dicarboxylate metabolism